Aminobenzoate degradation in Escherichia coli 2 4168
Subsystem of AGORA2 Escherichia coli 2 4168, a genome-scale metabolic model of Escherichia coli 2 4168, version 2.01. It holds 4 reactions and 5 genes.

- 4-hydroxybenzoate + proton <-> Carbon dioxide + Phenol in the cytosol. 4 hydroxybenzoate carboxy lyase phenol forming, encoded by EC24168_RS06905. MetaNetX MNXR7063.
- 4-nitrophenyl phosphate(2-) + Water -> proton + hydrogenphosphate + 4-Hydroxynitrobenzene, p-Nitrophenol in the cytosol. 4-Nitrophenyl phosphate phosphohydrolase (EC 3.1.3.1, 3.1.3.2, 3.1.3.41), encoded by WP_000814403.1 or EC24168_RS20935. MetaNetX MNXR6332.
- anthranilate + ATP <-> N-Adenylylanthranilate + Diphosphate in the cytosol. ATP:anthranilate N-adenylyltransferase, encoded by EC24168_RS05120.
- Benzamide + Water -> benzoate + Ammonium in the cytosol. Acylamide aminohydrolase (EC 3.5.1.4), encoded by EC24168_RS04825. MetaNetX MNXR93869.

Genes: EC24168_RS06905, WP_000814403.1, EC24168_RS20935, EC24168_RS05120, EC24168_RS04825